Pathway: Metabolic pathways - Barrientosiimonas endolithica (part 7 of 7)
KEGG pathway bei01100
Organism: Barrientosiimonas endolithica (Prokaryotes > Bacteria > Actinomycetota > Barrientosiimonas)
Genes are placed on KEGG's reference pathway by orthology. The organism may not use every step.

[Further reactions]
  Propanoate <=> Propanoyl-CoA. ATP + Propanoate + CoA <=> AMP + Diphosphate + Propanoyl-CoA (R00925, EC 6.2.1.1, 6.2.1.17). Catalysed by acetyl-CoA synthetase: acs, GCM100_37450; propionyl-CoA synthetase: GCM100_22840.
  D-Tagatose 6-phosphate <=> D-Tagatose 1,6-bisphosphate. D-Tagatose 6-phosphate + ATP <=> D-Tagatose 1,6-bisphosphate + ADP (R03236, EC 2.7.1.11). Catalysed by ATP-dependent phosphofructokinase / diphosphate-dependent phosphofructokinase: pfkA.
  myo-Inositol 4-phosphate <=> myo-Inositol. myo-Inositol 4-phosphate + H2O <=> myo-Inositol + Orthophosphate (R01186, EC 3.1.3.25). Catalysed by myo-inositol-1(or 4)-monophosphatase: suhB.
  Glycerone <=> Glycerone phosphate. Phosphoenolpyruvate + Glycerone <=> Pyruvate + Glycerone phosphate (R01012, EC 2.7.1.121). Catalysed by phosphoenolpyruvate---glycerone phosphotransferase subunit DhaK: dhaK (GCM100_13350); phosphoenolpyruvate---glycerone phosphotransferase subunit DhaL: GCM100_13340; phosphoenolpyruvate---glycerone phosphotransferase subunit DhaM: GCM100_13330.
  Agmatine <=> N-Carbamoylputrescine. Agmatine + H2O <=> N-Carbamoylputrescine + Ammonia (R01416, EC 3.5.3.12). Catalysed by agmatine deiminase: GCM100_11660.
  N-Carbamoylputrescine <=> Putrescine. N-Carbamoylputrescine + H2O <=> Putrescine + CO2 + Ammonia (R01152, EC 3.5.1.53). Catalysed by N-carbamoylputrescine amidase: GCM100_11670.
  Putrescine <=> 4-Aminobutyraldehyde. Putrescine + Oxygen + H2O <=> 4-Aminobutyraldehyde + Ammonia + Hydrogen peroxide (R01151, EC 1.4.3.10). Catalysed by putrescine oxidase: GCM100_35660.
  4-Aminobutyraldehyde <=> 4-Aminobutanoate. 4-Aminobutyraldehyde + NADP+ + H2O <=> 4-Aminobutanoate + NADPH + H+ (R01986, EC 1.2.1.3). Catalysed by aldehyde dehydrogenase (NAD+): GCM100_32870.
  4-Aminobutyraldehyde <=> 4-Aminobutanoate. 4-Aminobutyraldehyde + NAD+ + H2O <=> 4-Aminobutanoate + NADH + H+ (R02549, EC 1.2.1.3). Catalysed by aldehyde dehydrogenase (NAD+): GCM100_32870.
  Putrescine <=> 4-Aminobutyraldehyde. Putrescine + Pyruvate <=> 4-Aminobutyraldehyde + L-Alanine (R08714, EC 2.6.1.113). Catalysed by putrescine---pyruvate transaminase: GCM100_33820.
  L-Glutamate 5-semialdehyde <=> L-Glutamate. L-Glutamate 5-semialdehyde + NAD+ + H2O <=> L-Glutamate + NADH + H+ (R00245, EC 1.2.1.88). Catalysed by 1-pyrroline-5-carboxylate dehydrogenase: pruA.
  UDP-L-arabinose <=> UDP-L-arabinofuranose (R09009, EC 5.4.99.9). Catalysed by UDP-galactopyranose mutase: GCM100_10420.
  Raffinose <=> Sucrose. Raffinose + H2O <=> D-Galactose + Sucrose (R01103, EC 3.2.1.22). Catalysed by alpha-galactosidase: GCM100_04810.
  Melibiose <=> D-Glucose. Melibiose + H2O <=> D-Galactose + D-Glucose (R01101, EC 3.2.1.22). Catalysed by alpha-galactosidase: GCM100_04810.
  D-Gal alpha 1->6D-Gal alpha 1->6D-Glucose <=> D-Galactose. D-Gal alpha 1->6D-Gal alpha 1->6D-Glucose + H2O <=> D-Galactose + Melibiose (R05549, EC 3.2.1.22). Catalysed by alpha-galactosidase: GCM100_04810.
  Raffinose <=> Stachyose. Stachyose + H2O <=> Raffinose + D-Galactose (R03634, EC 3.2.1.22). Catalysed by alpha-galactosidase: GCM100_04810.
  sn-Glycerol 3-phosphate <=> Glycerol. sn-Glycerol 3-phosphate + H2O <=> Glycerol + Orthophosphate (R00841, EC 3.1.3.21). Catalysed by glycerol-1-phosphatase: GCM100_19890.
  sn-Glycerol 3-phosphate <=> Glycerone phosphate. sn-Glycerol 3-phosphate + NAD+ <=> Glycerone phosphate + NADH + H+ (R00842, EC 1.1.1.94). Catalysed by glycerol-3-phosphate dehydrogenase (NAD(P)+): gpsA (GCM100_23710).
  sn-Glycerol 3-phosphate <=> Glycerone phosphate. sn-Glycerol 3-phosphate + NADP+ <=> Glycerone phosphate + NADPH + H+ (R00844, EC 1.1.1.94). Catalysed by glycerol-3-phosphate dehydrogenase (NAD(P)+): gpsA.
  sn-Glycerol 3-phosphate <=> Glycerol. ATP + Glycerol <=> ADP + sn-Glycerol 3-phosphate (R00847, EC 2.7.1.30). Catalysed by glycerol kinase: glpK (GCM100_00980), GCM100_30920.
  sn-Glycerol 3-phosphate <=> Glycerone phosphate. sn-Glycerol 3-phosphate + FAD <=> Glycerone phosphate + FADH2 (R00848, EC 1.1.5.3). Catalysed by glycerol-3-phosphate dehydrogenase: glpA (GCM100_00960), GCM100_23880.
  Acylglycerone phosphate <=> O-Alkylglycerone phosphate. Acylglycerone phosphate + Long-chain alcohol <=> O-Alkylglycerone phosphate + Long-chain acid anion (R04311, EC 2.5.1.26). Catalysed by alkyldihydroxyacetonephosphate synthase: GCM100_23850.
  1,2-Diacyl-sn-glycerol <=> Phosphatidate. ATP + 1,2-Diacyl-sn-glycerol <=> ADP + Phosphatidate (R02240, EC 2.7.1.107). Catalysed by diacylglycerol kinase (ATP): GCM100_23550.
  N-Acetyl-D-glucosamine 6-phosphate <=> D-Glucosamine 6-phosphate. N-Acetyl-D-glucosamine 6-phosphate + H2O <=> D-Glucosamine 6-phosphate + Acetate (R02059, EC 3.5.1.25). Catalysed by N-acetylglucosamine-6-phosphate deacetylase: GCM100_04280.
  N-Acetyl-D-glucosamine 6-phosphate <=> N-Acetylmuramic acid 6-phosphate. (R)-Lactate + N-Acetyl-D-glucosamine 6-phosphate <=> N-Acetylmuramic acid 6-phosphate + H2O (R08555, EC 4.2.1.126). Catalysed by N-acetylmuramic acid 6-phosphate etherase: murQ (GCM100_36860).
  Lactosylceramide <=> Globotriaosylceramide. H2O + Globotriaosylceramide <=> D-Galactose + Lactosylceramide (R05961, EC 3.2.1.22). Catalysed by alpha-galactosidase: GCM100_04810.
  Globotriaosylceramide <=> Globoside. H2O + Globoside <=> N-Acetyl-D-galactosamine + Globotriaosylceramide (R05963, EC 3.2.1.52). Catalysed by hexosaminidase: GCM100_17670.
  GM3 <=> GM2. GM2 + H2O <=> GM3 + N-Acetyl-D-galactosamine (R06004, EC 3.2.1.52). Catalysed by hexosaminidase: GCM100_17670.
  CDP-diacylglycerol <=> Phosphatidylglycerophosphate. CDP-diacylglycerol + sn-Glycerol 3-phosphate <=> CMP + Phosphatidylglycerophosphate (R01801, EC 2.7.8.5). Catalysed by CDP-diacylglycerol---glycerol-3-phosphate 3-phosphatidyltransferase: GCM100_11530.
  CDP-diacylglycerol + Phosphatidylglycerol <=> Cardiolipin. Phosphatidylglycerol + CDP-diacylglycerol <=> Cardiolipin + CMP (R02030, EC 2.7.8.41). Catalysed by cardiolipin synthase (CMP-forming): GCM100_16870.
  D-Glucose 6-phosphate <=> D-Glucose. ATP + D-Glucose <=> ADP + D-Glucose 6-phosphate (R00299, EC 2.7.1.2). Catalysed by glucokinase: GCM100_14190, GCM100_34720.
  D-Glucose 6-phosphate <=> D-Fructose 6-phosphate (R00771, EC 5.3.1.9). Catalysed by glucose-6-phosphate isomerase: pgi.
  D-Glucose 6-phosphate <=> 1D-myo-Inositol 3-phosphate (R07324, EC 5.5.1.4). Catalysed by myo-inositol-1-phosphate synthase: ino1 (GCM100_35600).
  Lactosylceramide sulfate <=> Gangliotriaosylceramide-II3 sulfate. Gangliotriaosylceramide-II3 sulfate + H2O <=> Lactosylceramide sulfate + N-Acetyl-D-galactosamine (R12963, EC 3.2.1.52). Catalysed by hexosaminidase: GCM100_17670.
  Glutathione <=> Cys-Gly. Glutathione + H2O <=> Cys-Gly + L-Glutamate (R00494, EC 3.4.19.13). Catalysed by gamma-glutamyltranspeptidase / glutathione hydrolase: ggt (GCM100_09110), GCM100_09120, GCM100_23160.
  Cys-Gly <=> Glycine + L-Cysteine. Cys-Gly + H2O <=> L-Cysteine + Glycine (R00899, EC 3.4.11.1, 3.4.11.2). Catalysed by leucyl aminopeptidase: GCM100_13630; aminopeptidase N: GCM100_05520, GCM100_10590, GCM100_30590.
  Glutathione <=> (5-L-Glutamyl)-L-amino acid. Glutathione + L-Amino acid <=> Cys-Gly + (5-L-Glutamyl)-L-amino acid (R01262, EC 2.3.2.2). Catalysed by gamma-glutamyltranspeptidase / glutathione hydrolase: ggt, GCM100_09120, GCM100_23160.
  R-S-Glutathione <=> R-S-Cysteinylglycine. R-S-Glutathione + H2O <=> R-S-Cysteinylglycine + L-Glutamate (R03916, EC 2.3.2.2). Catalysed by gamma-glutamyltranspeptidase / glutathione hydrolase: ggt, GCM100_09120, GCM100_23160.
  R-S-Cysteinylglycine <=> S-Substituted L-cysteine. R-S-Cysteinylglycine + H2O <=> S-Substituted L-cysteine + Glycine (R04951, EC 3.4.11.1, 3.4.11.2). Catalysed by leucyl aminopeptidase: GCM100_13630; aminopeptidase N: GCM100_05520, GCM100_10590, GCM100_30590.
  Glutathione disulfide <=> Glutathione. Hydrogen peroxide + 2 Glutathione <=> Glutathione disulfide + 2 H2O (R00274, EC 1.11.1.9). Catalysed by glutathione peroxidase: bsaA (GCM100_11930).
  Nitroalkane <=> Nitrite. Ethylnitronate + Oxygen + Reduced FMN <=> Acetaldehyde + Nitrite + FMN + H2O (R00025, EC 1.13.12.16). Catalysed by nitronate monooxygenase: GCM100_21030.
  Peptide <=> L-Proline. Peptide + H2O <=> L-Proline + Peptide (R00135, EC 3.4.11.5). Catalysed by proline iminopeptidase: pip (GCM100_36720).
  4-Hydroxy-2-oxoglutarate <=> Glyoxylate. 4-Hydroxy-2-oxoglutarate <=> Pyruvate + Glyoxylate (R00470, EC 4.1.3.42). Catalysed by 2-dehydro-3-deoxyphosphogluconate aldolase / (4S)-4-hydroxy-2-oxoglutarate aldolase: eda.
  L-Asparagine <=> L-Aspartate. L-Asparagine + H2O <=> L-Aspartate + Ammonia (R00485, EC 3.5.1.1). Catalysed by L-asparaginase: GCM100_34050.
  ITP <=> IMP. ITP + H2O <=> IMP + Diphosphate (R00720, EC 3.6.1.66). Catalysed by XTP/dITP diphosphohydrolase: GCM100_10140.
  ITP <=> IDP. ATP + IDP <=> ADP + ITP (R00722, EC 2.7.4.6). Catalysed by nucleoside-diphosphate kinase: ndk.
  Ethanol <=> Acetaldehyde. Ethanol + NADP+ <=> Acetaldehyde + NADPH + H+ (R00746, EC 1.1.1.2). Catalysed by alcohol dehydrogenase (NADP+): GCM100_34520.
  Mannitol <=> D-Fructose. Mannitol + NAD+ <=> D-Fructose + NADH + H+ (R00868, EC 1.1.1.67). Catalysed by mannitol 2-dehydrogenase: GCM100_20140.
  Dolichyl phosphate D-mannose <=> GDP-mannose + Dolichyl phosphate. GDP-mannose + Dolichyl phosphate <=> GDP + Dolichyl phosphate D-mannose (R01009, EC 2.4.1.83). Catalysed by dolichol-phosphate mannosyltransferase: GCM100_16140.
  D-Ribose <=> D-Ribose 5-phosphate. ATP + D-Ribose <=> ADP + D-Ribose 5-phosphate (R01051, EC 2.7.1.15). Catalysed by ribokinase: rbsK_1 (GCM100_00240), rbsK_2 (GCM100_38570).
  O-Acetyl-L-homoserine <=> L-Homocysteine. O-Acetyl-L-homoserine + Hydrogen sulfide <=> L-Homocysteine + Acetate (R01287, EC 2.5.1.49). Catalysed by O-acetylhomoserine (thiol)-lyase: GCM100_04930, GCM100_12330.
  D-Xylose <=> Xylitol. Xylitol + Oxygen <=> D-Xylose + Hydrogen peroxide (R07152, EC 1.1.3.41). Catalysed by alditol oxidase: GCM100_05210.
  Cob(I)alamin <=> Cobamide coenzyme. ATP + Cob(I)alamin <=> Triphosphate + Cobamide coenzyme (R01492, EC 2.5.1.17). Catalysed by cob(I)alamin adenosyltransferase: GCM100_09090.
  Deoxycytidine <=> dCMP. dCMP + H2O <=> Deoxycytidine + Orthophosphate (R01664, EC 3.1.3.5). Catalysed by 5'-nucleotidase: GCM100_32900; 5'-nucleotidase: GCM100_27210.
  Pyridoxal <=> Pyridoxamine. Pyridoxamine + H2O + Oxygen <=> Pyridoxal + Ammonia + Hydrogen peroxide (R01710, EC 1.4.3.5). Catalysed by pyridoxamine 5'-phosphate oxidase: GCM100_30540.
  Pyridoxal <=> Pyridoxine. Pyridoxine + Oxygen <=> Pyridoxal + Hydrogen peroxide (R01711, EC 1.4.3.5). Catalysed by pyridoxamine 5'-phosphate oxidase: GCM100_30540.
  (R)-S-Lactoylglutathione <=> (R)-Lactate. (R)-S-Lactoylglutathione + H2O <=> Glutathione + (R)-Lactate (R01736, EC 3.1.2.6). Catalysed by hydroxyacylglutathione hydrolase: GCM100_17160.
  O-Acetyl-L-homoserine <=> L-Homocysteine. O-Acetyl-L-homoserine + Thiosulfate + Thioredoxin + H+ <=> L-Homocysteine + Sulfite + Thioredoxin disulfide + Acetate (R02026). Catalysed by cystathionine gamma-synthase: metB_1, metB_2, GCM100_28440; O-acetylhomoserine (thiol)-lyase: GCM100_04930, GCM100_12330.
  Imidazole-4-acetaldehyde <=> Imidazole-4-acetate. Imidazole-4-acetaldehyde + NAD+ + H2O <=> Imidazole-4-acetate + NADH + H+ (R04065, EC 1.2.1.3). Catalysed by aldehyde dehydrogenase (NAD+): GCM100_32870.
  Nicotinamide-beta-riboside <=> Nicotinamide. Nicotinamide-beta-riboside + Orthophosphate <=> Nicotinamide + alpha-D-Ribose 1-phosphate (R02294, EC 2.4.2.1). Catalysed by purine-nucleoside phosphorylase: GCM100_26250.
  Nicotinamide-beta-riboside <=> Nicotinamide D-ribonucleotide. Nicotinamide D-ribonucleotide + H2O <=> Nicotinamide-beta-riboside + Orthophosphate (R02323, EC 3.1.3.5). Catalysed by 5'-nucleotidase: GCM100_32900; 5'-nucleotidase: GCM100_27210.
  Nicotinamide D-ribonucleotide <=> NAD+. NAD+ + H2O <=> AMP + Nicotinamide D-ribonucleotide (R00103, EC 3.6.1.22). Catalysed by NAD+ diphosphatase: GCM100_07980.
  Nicotinamide D-ribonucleotide <=> NAD+. ATP + Nicotinamide D-ribonucleotide <=> Diphosphate + NAD+ (R00137, EC 2.7.7.18). Catalysed by nicotinate-nucleotide adenylyltransferase: nadD.
  Deoxycytidine <=> Deoxyuridine. Deoxycytidine + H2O <=> Deoxyuridine + Ammonia (R02485, EC 3.5.4.5). Catalysed by cytidine deaminase: cdd.
  Deoxyuridine <=> dUMP. ATP + Deoxyuridine <=> ADP + dUMP (R02099, EC 2.7.1.21). Catalysed by thymidine kinase: tdk.
  Deoxyuridine <=> dUMP. dUMP + H2O <=> Deoxyuridine + Orthophosphate (R02102, EC 3.1.3.5). Catalysed by 5'-nucleotidase: GCM100_32900; 5'-nucleotidase: GCM100_27210.
  Deoxyuridine <=> Uracil. Deoxyuridine + Orthophosphate <=> Uracil + 2-Deoxy-D-ribose 1-phosphate (R02484, EC 2.4.2.4, 2.4.2.1). Catalysed by thymidine phosphorylase: deoA; purine-nucleoside phosphorylase: GCM100_26250.
  beta-D-Fructose 6-phosphate <=> alpha-D-Glucose 6-phosphate. alpha-D-Glucose 6-phosphate <=> beta-D-Fructose 6-phosphate (R02740, EC 5.3.1.9). Catalysed by glucose-6-phosphate isomerase: pgi.
  2-Deoxy-D-ribose 5-phosphate <=> D-Glyceraldehyde 3-phosphate. 2-Deoxy-D-ribose 5-phosphate <=> D-Glyceraldehyde 3-phosphate + Acetaldehyde (R01066, EC 4.1.2.4). Catalysed by deoxyribose-phosphate aldolase: deoC (GCM100_26490).
  2-Deoxy-D-ribose 5-phosphate <=> Deoxyribose. 2-Deoxy-D-ribose 5-phosphate + ADP <=> Deoxyribose + ATP (R02750, EC 2.7.1.15). Catalysed by ribokinase: rbsK_1, rbsK_2.
  3-Oxoacyl-[acyl-carrier protein] <=> (3R)-3-Hydroxyacyl-[acyl-carrier protein]. (3R)-3-Hydroxyacyl-[acyl-carrier protein] + NADP+ <=> 3-Oxoacyl-[acyl-carrier protein] + NADPH + H+ (R02767, EC 1.1.1.100). Catalysed by 3-oxoacyl-[acyl-carrier protein] reductase: GCM100_05550, GCM100_05700, GCM100_17880, GCM100_25520, GCM100_34710.
  UDP-N-acetylmuramoyl-L-alanine <=> UDP-N-acetylmuramoyl-L-alanyl-D-glutamate. ATP + UDP-N-acetylmuramoyl-L-alanine + D-Glutamate <=> ADP + Orthophosphate + UDP-N-acetylmuramoyl-L-alanyl-D-glutamate (R02783, EC 6.3.2.9). Catalysed by UDP-N-acetylmuramoylalanine--D-glutamate ligase: murD (GCM100_12670).
  UDP-N-acetylmuramoyl-L-alanyl-gamma-D-glutamyl-L-lysine <=> UDPMurNAc(oyl-L-Ala-D-gamma-Glu-L-Lys-D-Ala-D-Ala). ATP + UDP-N-acetylmuramoyl-L-alanyl-gamma-D-glutamyl-L-lysine + D-Alanyl-D-alanine <=> ADP + Orthophosphate + UDPMurNAc(oyl-L-Ala-D-gamma-Glu-L-Lys-D-Ala-D-Ala) (R04573, EC 6.3.2.10). Catalysed by UDP-N-acetylmuramoyl-tripeptide--D-alanyl-D-alanine ligase: GCM100_12640.
  UDPMurNAc(oyl-L-Ala-D-gamma-Glu-L-Lys-D-Ala-D-Ala) <=> MurAc(oyl-L-Ala-D-gamma-Glu-L-Lys-D-Ala-D-Ala)-diphospho-undecaprenol. UDPMurNAc(oyl-L-Ala-D-gamma-Glu-L-Lys-D-Ala-D-Ala) + di-trans,poly-cis-Undecaprenyl phosphate <=> UMP + MurAc(oyl-L-Ala-D-gamma-Glu-L-Lys-D-Ala-D-Ala)-diphospho-undecaprenol (R05629, EC 2.7.8.13). Catalysed by phospho-N-acetylmuramoyl-pentapeptide-transferase: mraY.
  MurAc(oyl-L-Ala-D-gamma-Glu-L-Lys-D-Ala-D-Ala)-diphospho-undecaprenol <=> Undecaprenyl-diphospho-N-acetylmuramoyl-(N-acetylglucosamine)-L-alanyl-gamma-D-glutamyl-L-lysyl-D-alanyl-D-alanine. MurAc(oyl-L-Ala-D-gamma-Glu-L-Lys-D-Ala-D-Ala)-diphospho-undecaprenol + UDP-N-acetyl-alpha-D-glucosamine <=> Undecaprenyl-diphospho-N-acetylmuramoyl-(N-acetylglucosamine)-L-alanyl-gamma-D-glutamyl-L-lysyl-D-alanyl-D-alanine + UDP (R05662, EC 2.4.1.227). Catalysed by UDP-N-acetylglucosamine--N-acetylmuramyl-(pentapeptide) pyrophosphoryl-undecaprenol N-acetylglucosamine transferase: murG.
  XTP <=> Xanthosine 5'-phosphate. XTP + H2O <=> Xanthosine 5'-phosphate + Diphosphate (R02720, EC 3.6.1.66). Catalysed by XTP/dITP diphosphohydrolase: GCM100_10140.
  Pantetheine <=> Pantetheine 4'-phosphate. ATP + Pantetheine <=> ADP + Pantetheine 4'-phosphate (R02971, EC 2.7.1.33). Catalysed by type I pantothenate kinase: coaA.
  O-Acetyl-L-homoserine <=> L-Cystathionine. O-Acetyl-L-homoserine + L-Cysteine <=> L-Cystathionine + Acetate (R03217, EC 2.5.1.48). Catalysed by cystathionine gamma-synthase: metB_1, metB_2, GCM100_28440.
  4-Trimethylammoniobutanal <=> 4-Trimethylammoniobutanoate. 4-Trimethylammoniobutanal + NAD+ + H2O <=> 4-Trimethylammoniobutanoate + NADH + H+ (R03283, EC 1.2.1.3). Catalysed by aldehyde dehydrogenase (NAD+): GCM100_32870.
  Carbamate <=> Carbamoyl phosphate. ATP + Carbamate <=> ADP + Carbamoyl phosphate (R01395, EC 6.3.5.5). Catalysed by carbamoyl-phosphate synthase large subunit: carB; carbamoyl-phosphate synthase small subunit: carA.
  D-Allose 6-phosphate <=> D-Allulose 6-phosphate (R09030, EC 5.3.1.6). Catalysed by ribose 5-phosphate isomerase B: GCM100_10610.
  L-Selenocysteine <=> L-Alanine + Hydrogen selenide. L-Selenocysteine + Reduced acceptor <=> Hydrogen selenide + L-Alanine + Acceptor (R03599, EC 4.4.1.16). Catalysed by cysteine desulfurase / selenocysteine lyase: sufS (GCM100_18020).
  Hydrogen selenide <=> Selenophosphoric acid. ATP + Hydrogen selenide + H2O <=> AMP + Selenophosphoric acid + Orthophosphate (R03595, EC 2.7.9.3). Catalysed by selenide, water dikinase: selD (GCM100_32280).
  Selenophosphoric acid <=> L-Selenocysteinyl-tRNA(Sec). L-Seryl-tRNA(Sec) + Selenophosphoric acid <=> L-Selenocysteinyl-tRNA(Sec) + Orthophosphate (R08219, EC 2.9.1.1). Catalysed by L-seryl-tRNA(Ser) seleniumtransferase: selA (GCM100_32270).
  Glutaminyl-tRNA <=> L-Glutamyl-tRNA(Gln). Glutaminyl-tRNA + L-Glutamate + Orthophosphate + ADP <=> L-Glutamyl-tRNA(Gln) + L-Glutamine + ATP + H2O (R03905, EC 6.3.5.7). Catalysed by aspartyl-tRNA(Asn)/glutamyl-tRNA(Gln) amidotransferase subunit A: GCM100_00420, GCM100_24070; aspartyl-tRNA(Asn)/glutamyl-tRNA(Gln) amidotransferase subunit B: gatB (GCM100_09740).
  3-Hydroxyisovaleryl-CoA <=> 3-Methylcrotonyl-CoA. 3-Hydroxyisovaleryl-CoA <=> 3-Methylcrotonyl-CoA + H2O (R04137, EC 4.2.1.17). Catalysed by enoyl-CoA hydratase: GCM100_09580; 3-hydroxyacyl-CoA dehydrogenase / enoyl-CoA hydratase / 3-hydroxybutyryl-CoA epimerase: GCM100_05320.
  Globoside <=> alpha-D-Galactosyl-(1->4)-beta-D-galactosyl-(1->4)-beta-D-glucosyl-(1<->1)-ceramide. alpha-D-Galactosyl-(1->4)-beta-D-galactosyl-(1->4)-beta-D-glucosyl-(1<->1)-ceramide + N-Acetyl-D-galactosamine <=> Globoside + H2O (R04184, EC 3.2.1.52). Catalysed by hexosaminidase: GCM100_17670.
  alpha-D-Galactosyl-(1->4)-beta-D-galactosyl-(1->4)-beta-D-glucosyl-(1<->1)-ceramide <=> Lactosylceramide. alpha-D-Galactosyl-(1->4)-beta-D-galactosyl-(1->4)-beta-D-glucosyl-(1<->1)-ceramide + H2O <=> D-Galactose + Lactosylceramide (R03618, EC 3.2.1.22). Catalysed by alpha-galactosidase: GCM100_04810.
  (2S,3S)-3-Hydroxy-2-methylbutanoyl-CoA <=> 2-Methylacetoacetyl-CoA. (2S,3S)-3-Hydroxy-2-methylbutanoyl-CoA + NAD+ <=> 2-Methylacetoacetyl-CoA + NADH + H+ (R04203, EC 1.1.1.35). Catalysed by 3-hydroxyacyl-CoA dehydrogenase / enoyl-CoA hydratase / 3-hydroxybutyryl-CoA epimerase: GCM100_05320.
  (2S,3S)-3-Hydroxy-2-methylbutanoyl-CoA <=> 2-Methylbut-2-enoyl-CoA. (2S,3S)-3-Hydroxy-2-methylbutanoyl-CoA <=> 2-Methylbut-2-enoyl-CoA + H2O (R04204, EC 4.2.1.17). Catalysed by enoyl-CoA hydratase: GCM100_09580; 3-hydroxyacyl-CoA dehydrogenase / enoyl-CoA hydratase / 3-hydroxybutyryl-CoA epimerase: GCM100_05320.
  2-Methylbut-2-enoyl-CoA <=> (S)-2-Methylbutanoyl-CoA. (S)-2-Methylbutanoyl-CoA + Acceptor <=> 2-Methylbut-2-enoyl-CoA + Reduced acceptor (R03172, EC 1.3.8.5, 1.3.8.7). Catalysed by acyl-CoA dehydrogenase: GCM100_13000, GCM100_21750; short-chain 2-methylacyl-CoA dehydrogenase: fadE19.
  O-1-Alk-1-enyl-2-acyl-sn-glycero-3-phosphoethanolamine <=> 1-Alkenyl-2-acylglycerol. O-1-Alk-1-enyl-2-acyl-sn-glycero-3-phosphoethanolamine + H2O <=> 1-Alkenyl-2-acylglycerol + Ethanolamine phosphate (R07381, EC 3.1.4.3). Catalysed by phospholipase C: plcC.
  N-Acetyl-D-galactosaminyl-(N-acetylneuraminyl)-D-galactosyl-D-glucosylceramide <=> GM3. N-Acetyl-D-galactosaminyl-(N-acetylneuraminyl)-D-galactosyl-D-glucosylceramide + H2O <=> GM3 + N-Acetyl-D-galactosamine (R04586, EC 3.2.1.52). Catalysed by hexosaminidase: GCM100_17670.
  Phenylpropanoate <=> cis-3-(Carboxy-ethyl)-3,5-cyclo-hexadiene-1,2-diol. Phenylpropanoate + Oxygen + NADH + H+ <=> cis-3-(Carboxy-ethyl)-3,5-cyclo-hexadiene-1,2-diol + NAD+ (R06782, EC 1.14.12.19). Catalysed by 3-phenylpropionate/trans-cinnamate dioxygenase ferredoxin reductase component: GCM100_25730; 3-phenylpropionate/trans-cinnamate dioxygenase ferredoxin component: GCM100_18040.
  5-Hydroxyindoleacetaldehyde <=> 5-Hydroxyindoleacetate. 5-Hydroxyindoleacetaldehyde + NAD+ + H2O <=> 5-Hydroxyindoleacetate + H+ + NADH (R04903, EC 1.2.1.3). Catalysed by aldehyde dehydrogenase (NAD+): GCM100_32870.
  L-Selenocysteine <=> L-Selenocystathionine. O-Phosphorylhomoserine + L-Selenocysteine <=> L-Selenocystathionine + Orthophosphate (R04944, EC 2.5.1.48). Catalysed by cystathionine gamma-synthase: metB_1, metB_2, GCM100_28440.
  L-Selenocystathionine <=> Selenohomocysteine. L-Selenocystathionine + H2O <=> Selenohomocysteine + Ammonia + Pyruvate (R04941, EC 4.4.1.13). Catalysed by cysteine-S-conjugate beta-lyase: GCM100_37410.
  Selenohomocysteine <=> L-Selenomethionine. Selenohomocysteine + 5-Methyltetrahydropteroyltri-L-glutamate <=> L-Selenomethionine + Tetrahydropteroyltri-L-glutamate (R09365, EC 2.1.1.13). Catalysed by 5-methyltetrahydrofolate--homocysteine methyltransferase: metH.
  L-Selenomethionine <=> Selenomethionyl-tRNA(Met). ATP + L-Selenomethionine + tRNA(Met) <=> AMP + Diphosphate + Selenomethionyl-tRNA(Met) (R04773, EC 6.1.1.10). Catalysed by methionyl-tRNA synthetase: GCM100_29850.
  L-Selenocysteine <=> L-Selenocystathionine. O-Succinyl-L-homoserine + L-Selenocysteine <=> L-Selenocystathionine + Succinate (R04946, EC 2.5.1.48). Catalysed by cystathionine gamma-synthase: metB_1, metB_2, GCM100_28440.
  GA2 <=> Lactosylceramide. GA2 + H2O <=> Lactosylceramide + N-Acetyl-D-galactosamine (R03492, EC 3.2.1.52). Catalysed by hexosaminidase: GCM100_17670.
  trans-3-Chloroacrylic acid <=> trans-3-Chloroallyl aldehyde. trans-3-Chloroallyl aldehyde + H2O <=> trans-3-Chloroacrylic acid + 2 H+ (R05237, EC 1.2.1.3). Catalysed by aldehyde dehydrogenase (NAD+): GCM100_32870.
  cis-3-Chloroacrylic acid <=> cis-3-Chloroallyl aldehyde. cis-3-Chloroallyl aldehyde + H2O <=> cis-3-Chloroacrylic acid + 2 H+ (R05238, EC 1.2.1.3). Catalysed by aldehyde dehydrogenase (NAD+): GCM100_32870.
  Chloroacetic acid <=> Chloroacetaldehyde. Chloroacetaldehyde + NAD+ + H2O <=> Chloroacetic acid + NADH + H+ (R05286, EC 1.2.1.3). Catalysed by aldehyde dehydrogenase (NAD+): GCM100_32870.
  Adipyl-CoA <=> 5-Carboxy-2-pentenoyl-CoA. Adipyl-CoA + FAD <=> 5-Carboxy-2-pentenoyl-CoA + FADH2 (R06943, EC 1.3.99.-). Catalysed by acyl-CoA dehydrogenase: GCM100_08710.
  2-Chloromaleylacetate <=> 2-Maleylacetate. 2-Chloromaleylacetate + NADH <=> 2-Maleylacetate + NAD+ + Cl- (R05355, EC 1.3.1.32). Catalysed by maleylacetate reductase: GCM100_01530.
  L-Allothreonine <=> Glycine. L-Allothreonine <=> Glycine + Acetaldehyde (R06171, EC 4.1.2.48). Catalysed by threonine aldolase: GCM100_30950.
  2-Fluorobenzoate <=> 2-Fluorocyclohexadiene-cis,cis-1,2-diol-1-carboxylate. 2-Fluorobenzoate + NADH + H+ + Oxygen <=> 2-Fluorocyclohexadiene-cis,cis-1,2-diol-1-carboxylate + NAD+ (R08100, EC 1.14.12.10). Catalysed by benzoate/toluate 1,2-dioxygenase subunit alpha: GCM100_37030; benzoate/toluate 1,2-dioxygenase subunit beta: GCM100_37040; benzoate/toluate 1,2-dioxygenase reductase component: GCM100_37050, GCM100_37060.
  3-Fluorobenzoate <=> 5-Fluorocyclohexadiene-cis,cis-1,2-diol-1-carboxylate. 3-Fluorobenzoate + NADH + H+ + Oxygen <=> 5-Fluorocyclohexadiene-cis,cis-1,2-diol-1-carboxylate + NAD+ (R08109, EC 1.14.12.10). Catalysed by benzoate/toluate 1,2-dioxygenase subunit alpha: GCM100_37030; benzoate/toluate 1,2-dioxygenase subunit beta: GCM100_37040; benzoate/toluate 1,2-dioxygenase reductase component: GCM100_37050, GCM100_37060.
  4-Fluorocatechol <=> 3-Fluoro-cis,cis-muconate. 4-Fluorocatechol + Oxygen <=> 3-Fluoro-cis,cis-muconate (R08115, EC 1.13.11.1). Catalysed by catechol 1,2-dioxygenase: GCM100_01540, catA.
  4-Fluorobenzoate <=> 4-Fluorocyclohexadiene-cis,cis-1,2-diol-1-carboxylate. 4-Fluorobenzoate + NADH + H+ + Oxygen <=> 4-Fluorocyclohexadiene-cis,cis-1,2-diol-1-carboxylate + NAD+ (R08110, EC 1.14.12.10). Catalysed by benzoate/toluate 1,2-dioxygenase subunit alpha: GCM100_37030; benzoate/toluate 1,2-dioxygenase subunit beta: GCM100_37040; benzoate/toluate 1,2-dioxygenase reductase component: GCM100_37050, GCM100_37060.
  1D-chiro-Inositol <=> 1-Keto-D-chiro-inositol. 1D-chiro-Inositol + NAD+ <=> 1-Keto-D-chiro-inositol + NADH + H+ (R09951, EC 1.1.1.369). Catalysed by myo-inositol 2-dehydrogenase / D-chiro-inositol 1-dehydrogenase: iolG.
  Linamarin <=> Acetone cyanohydrin. Linamarin + H2O <=> Acetone cyanohydrin + beta-D-Glucose (R10040, EC 3.2.1.21). Catalysed by beta-glucosidase: GCM100_11620.
  (S)-2-Aminobutanoate <=> 2-Oxobutanoate. (S)-2-Aminobutanoate + 2-Oxoglutarate <=> 2-Oxobutanoate + L-Glutamate (R10991, EC 2.6.1.42). Catalysed by branched-chain amino acid aminotransferase: ilvE, GCM100_17590.
  Daidzin <=> Daidzein. Daidzin + H2O <=> Daidzein + beta-D-Glucose (R13051, EC 3.2.1.21). Catalysed by beta-glucosidase: GCM100_11620.
  2-Aminoethylphosphonate <=> Phosphonoacetaldehyde. 2-Aminoethylphosphonate + Oxygen + H2O <=> Phosphonoacetaldehyde + Ammonia + Hydrogen peroxide (R13389, EC 1.5.3.27). Catalysed by 2-(methylaminoethyl)phosphonate oxidase: GCM100_06790.
  Acyl-[acyl-carrier protein] + Malonyl-[acyl-carrier protein] <=> 3-Oxoacyl-[acyl-carrier protein] + CO2 + Acyl-carrier protein (R02768, EC 2.3.1.179). Catalysed by 3-oxoacyl-[acyl-carrier-protein] synthase II: GCM100_20780.

[Other genes on the map]
  GCM100_08950: hypothetical protein [K02108]
  atpF (GCM100_08980): ATP synthase subunit b [K02109]
  atpE (GCM100_08970): ATP synthase subunit c [K02110]
  atpA (GCM100_09000): ATP synthase subunit alpha [K02111; EC 7.1.2.2, 7.2.2.1]
  atpD (GCM100_09020): ATP synthase subunit beta [K02112; EC 7.1.2.2, 7.2.2.1]
  atpH (GCM100_08990): ATP synthase subunit delta [K02113]
  GCM100_09070: hypothetical protein [K02114]
  atpG (GCM100_09010): ATP synthase gamma chain [K02115]
  ctaD1 (GCM100_13960): putative cytochrome c oxidase subunit 1-alpha [K02274; EC 7.1.1.9]
  GCM100_13950: cytochrome c oxidase subunit II [K02275; EC 7.1.1.9]
  ctaE (GCM100_14040): putative cytochrome c oxidase subunit 3 [K02276; EC 7.1.1.9]
  GCM100_12620: cell division protein [K03587; EC 3.4.16.4]
  GCM100_08280: hypothetical protein [K03885; EC 1.6.5.9]
  GCM100_14030: cystathionine beta-lyase [K03889; EC 7.1.1.8]
  GCM100_14020: ubiquinol-cytochrome c reductase [K03890; EC 7.1.1.8]
  GCM100_14000: menaquinol-cytochrome c reductase cytochrome b subunit [K03891; EC 7.1.1.8]
  GCM100_36350: hypothetical protein [K05364]
  GCM100_10890: penicillin-binding protein 2 [K05515; EC 3.4.16.4]
  GCM100_02820: D-alanyl-D-alanine carboxypeptidase [K07259; EC 3.4.16.4, 3.4.21.-]
  GCM100_03730: hypothetical protein [K07260; EC 3.4.17.14]
  GCM100_33600: putative linoleoyl-CoA desaturase [K22769; EC 1.14.19.-]
  GCM100_33590: oxidoreductase [K22770]
  gdh (GCM100_15350): threonine dehydrogenase [K22969; EC 1.1.1.47]
  ctaF (GCM100_13970): putative cytochrome c oxidase polypeptide 4 [K27109; EC 7.1.1.9]

[Modules complete in this genome]
  Valine/isoleucine biosynthesis, pyruvate => valine / 2-oxobutanoate => isoleucine (M00019)
  Serine biosynthesis, glycerate-3P => serine (M00020)
  Cysteine biosynthesis, serine => cysteine (M00021)
  Ornithine biosynthesis, glutamate => ornithine (M00028)
  Methionine degradation (M00035)
  Adenine ribonucleotide biosynthesis, IMP => ADP,ATP (M00049)
  Guanine ribonucleotide biosynthesis, IMP => GDP,GTP (M00050)
  Pyrimidine ribonucleotide biosynthesis, UMP => UDP/UTP,CDP/CTP (M00052)
  Ectoine biosynthesis, aspartate => ectoine (M00033)
  Deoxyribonucleotide biosynthesis, ADP/GDP/CDP/UDP => dATP/dGTP/dCTP/dUTP (M00053)
  beta-Oxidation, acyl-CoA synthesis (M00086)
  NADH:quinone oxidoreductase, prokaryotes (M00144)
  Citrate cycle, first carbon oxidation, oxaloacetate => 2-oxoglutarate (M00010)
  Citrate cycle, second carbon oxidation, 2-oxoglutarate => oxaloacetate (M00011)
  Glyoxylate cycle (M00012)
  Glycolysis, core module involving three-carbon compounds (M00002)
  Gluconeogenesis, oxaloacetate => fructose-6P (M00003)
  Pentose phosphate pathway (Pentose phosphate cycle) (M00004)
  PRPP biosynthesis, ribose-5P => PRPP (M00005)
  Pentose phosphate pathway, oxidative phase, glucose-6P => ribulose-5P (M00006)
  Glycolysis (Embden-Meyerhof pathway), glucose => pyruvate (M00001)
  NAD biosynthesis, aspartate => quinolinate => NAD (M00115)
  Pentose phosphate pathway, non-oxidative phase, fructose-6P => ribose-5P (M00007)
  Citrate cycle (TCA cycle, Krebs cycle) (M00009)
  Proline biosynthesis, glutamate => proline (M00015)
  Lysine biosynthesis, succinyl-DAP pathway, aspartate => lysine (M00016)
  Threonine biosynthesis, aspartate => homoserine => threonine (M00018)
  Coenzyme A biosynthesis, pantothenate => CoA (M00120)
  Cytochrome bc1 complex respiratory unit (M00151)
  Cytochrome c oxidase, prokaryotes (M00155)
  UDP-Glc biosynthesis, Glc => UDP-Glc (M00549)
  Betaine biosynthesis, choline => betaine (M00555)
  Glycine cleavage system (M00621)
  Galactose degradation, Leloir pathway, galactose => alpha-D-glucose-1P (M00632)
  UDP-Gal biosynthesis, Gal => UDP-Gal (M00554)
  F-type ATPase, prokaryotes and chloroplasts (M00157)
  Leucine biosynthesis, 2-oxoisovalerate => 2-oxoisocaproate (M00432)
  CAM (Crassulacean acid metabolism), dark (M00168)
  Pyruvate oxidation, pyruvate => acetyl-CoA (M00307)
  beta-Oxidation (M00087)
  Arginine biosynthesis, ornithine => arginine (M00844)
  Lipoic acid biosynthesis, plants and bacteria, octanoyl-ACP => dihydrolipoyl-E2/H (M00881)
  Proline degradation, proline => glutamate (M00970)
  Guanine ribonucleotide degradation, GMP => Urate (M00959)
  UDP-GlcNAc biosynthesis, prokaryotes, Fru-6P => UDP-GlcNAc (M00909)
  Adenine ribonucleotide degradation, AMP => Urate (M00958)
  Pyridoxal phosphate biosynthesis, R5P + glyceraldehyde-3P + glutamine => pyridoxal-P (M00916)
  Thiamine salvage pathway, HMP/HET => TMP (M00899)
  UDP-MurNAc biosynthesis, Fru-6P => UDP-MurNAc (M00995)
  UDP-Galf biosynthesis, UDP-Glc => UDP-Galf (M01004)
  Methylcitrate cycle (M00982)
